blankName (saracardoso/Metabolic_Models): Beta oxidation of di-unsaturated fatty acids (n-6) (peroxisomal)
Organism: Homo sapiens
19 reactions and 11 genes.

reaction | equation | compartment | EC | gene rule | PMID
MAR03301 | linoleoyl-CoA + O2 → H2O2 + trans,cis,cis-2,9,12-octadecatrienoyl-CoA | peroxisome | 1.3.3.6 | ACOX3 or ACOX1 | 8973539, 10407780, 11356167 Closed in the default model.
MAR03302 | H2O + trans,cis,cis-2,9,12-octadecatrienoyl-CoA → (3S)-3-hydroxylinoleoyl-CoA | peroxisome | 4.2.1.17 | HADHA and EHHADH and ECI1 and ECI2 | 9920399, 10407780, 7923814, 9568246
MAR03304 | (3S)-3-hydroxylinoleoyl-CoA + NAD+ → 3-oxolinoleoyl-CoA + H+ + NADH | peroxisome | 1.1.1.35, 1.1.1.211 | ACAA1 and EHHADH and HSD17B4 | 7846063
MAR03305 | 3-oxolinoleoyl-CoA + CoA → acetyl-CoA + cis,cis-palmito-7,10-dienoyl-CoA | peroxisome | 2.3.1.16 | ACAA1 and MYO5B | 10407780, 9920399, 7923814, 9568246
MAR03306 | cis,cis-palmito-7,10-dienoyl-CoA + O2 → H2O2 + trans,cis,cis-2,7,10-hexadecatrienoyl-CoA | peroxisome | 1.3.3.6 | ACOX3 or ACOX1 | 8973539, 10407780, 11356167
MAR03307 | H2O + trans,cis,cis-2,7,10-hexadecatrienoyl-CoA → (3S)-3-hydroxy-cis,cis-palmito-7,10-dienoyl-CoA | peroxisome | 4.2.1.17 | HADHA and EHHADH and ECI1 and ECI2 | 9920399, 9568246, 7923814, 10407780, 7775433, 10407780
MAR03309 | (3S)-3-hydroxy-cis,cis-palmito-7,10-dienoyl-CoA + NAD+ → 3-oxo-cis,cis-7,10-hexadecadienoyl-CoA + H+ + NADH | peroxisome | 1.1.1.35, 1.1.1.211 | ACAA1 and EHHADH and HSD17B4 | 10407780, 7775433
MAR03310 | 3-oxo-cis,cis-7,10-hexadecadienoyl-CoA + CoA → acetyl-CoA + cis,cis-myristo-5,8-dienoyl-CoA | peroxisome | 2.3.1.16 | ACAA1 and MYO5B | 10407780, 9568246, 7923814, 9920399, 7775433, 10407780
MAR03311 | cis,cis-myristo-5,8-dienoyl-CoA + O2 → H2O2 + trans-2-cis,cis-5,8-tetradecatrienoyl-CoA | peroxisome | 1.3.3.6 | ACOX3 or ACOX1 | 8973539, 10407780, 11356167
MAR03312 | H2O + trans-2-cis,cis-5,8-tetradecatrienoyl-CoA → 3(S)-hydroxy-(5Z,8Z)-tetradecadienoyl-CoA | peroxisome | 4.2.1.17 | HADHA and EHHADH and ECI1 and ECI2 | 9920399, 10407780, 7923814, 9568246
MAR03314 | 3(S)-hydroxy-(5Z,8Z)-tetradecadienoyl-CoA + NAD+ → 3-oxo-cis,cis-5,8-tetradecadienoyl-CoA + H+ + NADH | peroxisome | 1.1.1.35, 1.1.1.211 | ACAA1 and EHHADH and HSD17B4 | 11451959
MAR03315 | 3-oxo-cis,cis-5,8-tetradecadienoyl-CoA + CoA → acetyl-CoA + cis,cis-3,6-dodecadienoyl-CoA | peroxisome | 2.3.1.16 | ACAA1 and MYO5B | 10407780, 9920399, 7923814, 9568246
MAR03316 | cis,cis-3,6-dodecadienoyl-CoA → trans,cis-lauro-2,6-dienoyl-CoA | peroxisome | 5.3.3.8 | HADHA and EHHADH and ECI1 and ECI2 | 10407780
MAR03317 | H2O + trans,cis-lauro-2,6-dienoyl-CoA → (3S)-3-hydroxydodec-cis-6-enoyl-CoA | peroxisome | 4.2.1.17 | HADHA and EHHADH and ECI1 and ECI2 | 9920399, 10407780, 7923814, 9568246
MAR03319 | (3S)-3-hydroxydodec-cis-6-enoyl-CoA + NAD+ → 3-oxolaur-6-cis-enoyl-CoA + H+ + NADH | peroxisome | 1.1.1.35, 1.1.1.211 | ACAA1 and EHHADH and HSD17B4 | -
MAR03320 | 3-oxolaur-6-cis-enoyl-CoA + CoA → 4-cis-decenoyl-CoA + acetyl-CoA | peroxisome | 2.3.1.16 | ACAA1 and MYO5B | 7923814, 9920399, 10407780, 9568246
MAR03321 | 4-cis-decenoyl-CoA → 2-trans-4-cis-decadienoyl-CoA + 2 H+ | peroxisome | 1.3.3.6 | ACOX3 or ACOX1 | 8973539, 10407780, 11356167
MAR03322 | 2-trans-4-cis-decadienoyl-CoA + H+ + NADH → NAD+ + trans-3-decenoyl-CoA | peroxisome | 1.3.1.34 | DECR1 or DECR2 | 7775433, 11356164
MAR03323 | (2E)-decenoyl-CoA ⇌ trans-3-decenoyl-CoA | peroxisome | 5.3.3.8 | HADHA and EHHADH and ECI1 and ECI2 | -

Genes: ACOX3, ACOX1, HADHA, EHHADH, ECI1, ECI2, ACAA1, HSD17B4, MYO5B, DECR1, DECR2